One subsystem of Ochrobactrum_A_rhizosphaerae_MAG_03_testmultiplegenomes (TheMEMOLab/SalmonMicrobialGenomeAtlas_SMGA), a genome-scale metabolic model of an organism or community that the file does not name: 10 reactions and 18 genes.

1. Alanine Racemase, EC 5.1.1.1
   L-alanine <-> D-alanine  (cytosol)
   Genes: Ochrobactrum_A_rhizosphaerae_MAG_03__testmultiplegenomes.RAST.CDS.3417 or Ochrobactrum_A_rhizosphaerae_MAG_03__testmultiplegenomes.RAST.CDS.3213

2. D-alanine--D-alanine ligase (EC 6.3.2.4)
   2 D-alanine + ATP -> ADP + D-Alanyl-D-alanine + H+ + phosphate  (cytosol)
   Genes: Ochrobactrum_A_rhizosphaerae_MAG_03__testmultiplegenomes.RAST.CDS.3198

3. aspartase racemase, EC 5.1.1.13
   D-aspartate <-> L-aspartate  (cytosol)
   Genes: Ochrobactrum_A_rhizosphaerae_MAG_03__testmultiplegenomes.RAST.CDS.3213

4. Argininosuccinate Synthase, EC 6.3.4.5
   L-aspartate + ATP + L-citrulline -> AMP + N(omega)-(L-Arginino)succinate + H+ + Diphosphate  (cytosol)
   Genes: Ochrobactrum_A_rhizosphaerae_MAG_03__testmultiplegenomes.RAST.CDS.524

5. Argininosuccinate Lyase, EC 4.3.2.1
   N(omega)-(L-Arginino)succinate <-> L-arginine + Fumarate  (cytosol)
   Genes: Ochrobactrum_A_rhizosphaerae_MAG_03__testmultiplegenomes.RAST.CDS.331

6. L-aspartase, EC 4.3.1.1
   L-aspartate -> Fumarate + Ammonium  (cytosol)
   Genes: Ochrobactrum_A_rhizosphaerae_MAG_03__testmultiplegenomes.RAST.CDS.2283

7. Aspartate Transaminase, EC 2.6.1.1
   2-Oxoglutarate + L-aspartate <-> L-glutamate + Oxaloacetate  (cytosol)
   Genes: (Ochrobactrum_A_rhizosphaerae_MAG_03__testmultiplegenomes.RAST.CDS.3531 or Ochrobactrum_A_rhizosphaerae_MAG_03__testmultiplegenomes.RAST.CDS.337) or (Ochrobactrum_A_rhizosphaerae_MAG_03__testmultiplegenomes.RAST.CDS.1153 or Ochrobactrum_A_rhizosphaerae_MAG_03__testmultiplegenomes.RAST.CDS.2556 or Ochrobactrum_A_rhizosphaerae_MAG_03__testmultiplegenomes.RAST.CDS.3139 or Ochrobactrum_A_rhizosphaerae_MAG_03__testmultiplegenomes.RAST.CDS.1318 or Ochrobactrum_A_rhizosphaerae_MAG_03__testmultiplegenomes.RAST.CDS.26 or Ochrobactrum_A_rhizosphaerae_MAG_03__testmultiplegenomes.RAST.CDS.3046 or Ochrobactrum_A_rhizosphaerae_MAG_03__testmultiplegenomes.RAST.CDS.2741)

8. threo-3-hydroxy-L-aspartate ammonia-lyase
   threo-3-Hydroxy-L-aspartate <-> Ammonium + Oxaloacetate  (cytosol)
   Genes: Ochrobactrum_A_rhizosphaerae_MAG_03__testmultiplegenomes.RAST.CDS.2632

9. ala-L[c]:3-oxopropanoate aminotransferase
   2-methyl-3-oxopropanoate + L-alanine <-> (S)-3-aminoisobutyric acid + Pyruvate  (cytosol)
   Genes: Ochrobactrum_A_rhizosphaerae_MAG_03__testmultiplegenomes.RAST.CDS.3411

10. L-Asparagine Amidohydrolase / Cyanoamino Acid Metabolism / Nitrogen Metabolism Ec:3.5.1.1 Ec:3.5.1.38
   L-asparagine + H2O -> L-aspartate + Ammonium  (cytosol)
   Genes: Ochrobactrum_A_rhizosphaerae_MAG_03__testmultiplegenomes.RAST.CDS.2285

Genes: Ochrobactrum_A_rhizosphaerae_MAG_03__testmultiplegenomes.RAST.CDS.3198, Ochrobactrum_A_rhizosphaerae_MAG_03__testmultiplegenomes.RAST.CDS.3417, Ochrobactrum_A_rhizosphaerae_MAG_03__testmultiplegenomes.RAST.CDS.3213, Ochrobactrum_A_rhizosphaerae_MAG_03__testmultiplegenomes.RAST.CDS.331, Ochrobactrum_A_rhizosphaerae_MAG_03__testmultiplegenomes.RAST.CDS.524, Ochrobactrum_A_rhizosphaerae_MAG_03__testmultiplegenomes.RAST.CDS.2283, Ochrobactrum_A_rhizosphaerae_MAG_03__testmultiplegenomes.RAST.CDS.3531, Ochrobactrum_A_rhizosphaerae_MAG_03__testmultiplegenomes.RAST.CDS.337, Ochrobactrum_A_rhizosphaerae_MAG_03__testmultiplegenomes.RAST.CDS.1153, Ochrobactrum_A_rhizosphaerae_MAG_03__testmultiplegenomes.RAST.CDS.2556, Ochrobactrum_A_rhizosphaerae_MAG_03__testmultiplegenomes.RAST.CDS.3139, Ochrobactrum_A_rhizosphaerae_MAG_03__testmultiplegenomes.RAST.CDS.1318, Ochrobactrum_A_rhizosphaerae_MAG_03__testmultiplegenomes.RAST.CDS.26, Ochrobactrum_A_rhizosphaerae_MAG_03__testmultiplegenomes.RAST.CDS.3046, Ochrobactrum_A_rhizosphaerae_MAG_03__testmultiplegenomes.RAST.CDS.2741, Ochrobactrum_A_rhizosphaerae_MAG_03__testmultiplegenomes.RAST.CDS.3411, Ochrobactrum_A_rhizosphaerae_MAG_03__testmultiplegenomes.RAST.CDS.2632, Ochrobactrum_A_rhizosphaerae_MAG_03__testmultiplegenomes.RAST.CDS.2285

Subsystem: Alanine and aspartate metabolism